One subsystem of AGORA 1.03 Clostridium botulinum Bf, a genome-scale metabolic model of Clostridium botulinum Bf: 19 reactions and 2 genes.

reaction | equation | compartment | EC | gene rule | PMID
Hydroxybenzoate octaprenyltransferase | 4-hydroxybenzoate + all-trans-Octaprenyl diphosphate -> 3-Octaprenyl-4-hydroxybenzoate + Diphosphate | cytosol | 2.5.1.39 | unknown gene | -
Octaprenyl-hydroxybenzoate decarboxylase | 3-Octaprenyl-4-hydroxybenzoate + H+ -> 2-Octaprenylphenol + CO2 | cytosol | 4.1.1.98 | unknown gene | -
2-Octaprenylphenol hydroxylase (anaerobic) | 2-Octaprenylphenol + 2 ATP + 3 H2O + NAD+ -> 2-Octaprenyl-6-hydroxyphenol + 2 ADP + 3 H+ + NADH + 2 phosphate | cytosol | - | - | -
2-octaprenyl-6-hydroxyphenol methylase | 2-Octaprenyl-6-hydroxyphenol + S-Adenosyl-L-methionine -> 2-Octaprenyl-6-methoxyphenol + S-Adenosyl-L-homocysteine + H+ | cytosol | 2.1.1.222 | unknown gene | -
2-octaprenyl-6-methoxyphenol hydroxylase (anaerobic) | 2-Octaprenyl-6-methoxyphenol + 2 ATP + 3 H2O + NAD+ -> 2-Octaprenyl-6-methoxy-1,4-benzoquinol + 2 ADP + 3 H+ + NADH + 2 phosphate | cytosol | - | - | -
2-Octaprenyl-6-methoxy-benzoquinol methylase | 2-Octaprenyl-6-methoxy-1,4-benzoquinol + S-Adenosyl-L-methionine -> 2-Octaprenyl-3-methyl-6-methoxy- 1,4-benzoquinol + S-Adenosyl-L-homocysteine + H+ | cytosol | 2.1.1.201 | 445336.4.peg.2158 | -
2-Octaprenyl-3-methyl-6-methoxy-1,4-benzoquinol hydroxylase (anaerobic) | 2-Octaprenyl-3-methyl-6-methoxy- 1,4-benzoquinol + 2 ATP + 3 H2O + NAD+ -> 2-Octaprenyl-3-methyl-5-hydroxy-6-methoxy-1,4-benzoquinol + 2 ADP + 3 H+ + NADH + 2 phosphate | cytosol | - | - | -
3-Dimethylubiquinonol 3-methyltransferase | 2-Octaprenyl-3-methyl-5-hydroxy-6-methoxy-1,4-benzoquinol + S-Adenosyl-L-methionine -> S-Adenosyl-L-homocysteine + H+ + Ubiquinol-8 | cytosol | 2.1.1.64 | - | -
S-adenosylmethione:2-demthylmenaquinone methyltransferase (menaquinone 7), reversed | S-Adenosyl-L-homocysteine + H+ + Menaquinone 7 -> 2-Demethylmenaquinone 7 + S-Adenosyl-L-methionine | cytosol | - | unknown gene | -
1,4-dihydroxy-2-naphthoate polyprenyltransferase | 2-Demethylmenaquinone 7 + CO2 + NADH + Diphosphate -> 1,4-Dihydroxy-2-naphthoate + all-trans-Heptaprenyl diphosphate + NAD+ | cytosol | - | unknown gene | -
1,4-dihydroxy-2-naphthoate octaprenyltransferase | 1,4-Dihydroxy-2-naphthoate + H+ + all-trans-Octaprenyl diphosphate -> 2-Demethylmenaquinol 8 + CO2 + Diphosphate | cytosol | 2.5.1.74 | unknown gene | -
S-adenosylmethione:2-demthylmenaquinole methyltransferase (menaquinone 8) | 2-Demethylmenaquinol 8 + S-Adenosyl-L-methionine -> S-Adenosyl-L-homocysteine + H+ + Menaquinol 8 | cytosol | 2.1.1.163 | 445336.4.peg.2158 | -
S-adenosylmethione:2-demthylmenaquinone methyltransferase (menaquinone 8) | 2-Demethylmenaquinone 8 + S-Adenosyl-L-methionine <-> S-Adenosyl-L-homocysteine + H+ + Menaquinone 8 | cytosol | - | g.1519.peg.1005 | -
2-heptaprenyl-1,4-naphthoquinone methyltransferase (EC 2.1.1.163) | S-Adenosyl-L-methionine + Demethylphylloquinone <-> S-Adenosyl-L-homocysteine + H+ + phylloquinone | cytosol | - | g.1519.peg.1005 | -
isochorismate synthase | chorismate <-> Isochorismate | cytosol | 5.4.4.2 | - | -
2 succinyl 6 hydroxy 2 4 cyclohexadiene 1 carboxylate synthase | 2-Oxoglutarate + H+ + Isochorismate <-> 2-Succinyl-6-hydroxy-2,4-cyclohexadiene-1-carboxylate + CO2 + pyruvate | cytosol | - | - | -
O-succinylbenzoate-CoA synthase | 2-Succinyl-6-hydroxy-2,4-cyclohexadiene-1-carboxylate -> H2O + o-Succinylbenzoate | cytosol | 4.2.1.113 | - | -
o-succinylbenzoate-CoA ligase | ATP + CoA + o-Succinylbenzoate -> AMP + Diphosphate + O-Succinylbenzoyl-CoA | cytosol | 6.2.1.26 | - | -
naphthoate synthase | O-Succinylbenzoyl-CoA -> CoA + 1,4-Dihydroxy-2-naphthoate | cytosol | 4.1.3.36 | - | -

Subsystem: Ubiquinone and other terpenoid-quinone biosynthesis